One subsystem of Pseudomonas_E_iridis_S35_bc30_testmultiplegenomes (TheMEMOLab/SalmonMicrobialGenomeAtlas_SMGA), a genome-scale metabolic model of an organism or community that the file does not name: 9 reactions and 6 genes.
The model file names no subsystems; reactions are grouped by the subsystem or pathway that their identifiers have in BiGG, VMH, KEGG or MetaCyc, so a group may be only a fragment of its pathway.

reaction | equation | compartment | EC | gene rule | PMID
ATP thiamine diphosphotransferase | ATP + Thiamin → H+ + Thiamine diphosphate + AMP | cytosol | 2.7.6.2 | unknown gene | -
ATP 4 amino 5 hydroxymethyl 2 methylpyrimidine 5 phosphotransferase | ATP + 4-Amino-5-hydroxymethyl-2-methylpyrimidine → H+ + ADP + 4-Amino-2-methyl-5-phosphomethylpyrimidine | cytosol | 2.7.1.49 | Pseudomonas_E_iridis_S35_bc30__testmultiplegenomes.RAST.CDS.545 | -
ATP 4 amino 2 methyl 5 phosphomethylpyrimidine phosphotransferase | ATP + H+ + 4-Amino-2-methyl-5-phosphomethylpyrimidine → ADP + 2-Methyl-4-amino-5-hydroxymethylpyrimidine diphosphate | cytosol | 2.7.4.7 | Pseudomonas_E_iridis_S35_bc30__testmultiplegenomes.RAST.CDS.545 | -
2 methyl 4 amino 5 hydroxymethylpyrimidine diphosphate 4 methyl 5 2 phosphoethyl thiazole 2 methyl 4 aminopyridine 5 methenyltransferase | 4-Methyl-5-(2-phosphoethyl)-thiazole + 2-Methyl-4-amino-5-hydroxymethylpyrimidine diphosphate → Diphosphate + Thiamin monophosphate | cytosol | 2.5.1.3 | Pseudomonas_E_iridis_S35_bc30__testmultiplegenomes.RAST.CDS.544 | -
ATP thiamin phosphate phosphotransferase | ATP + H+ + Thiamin monophosphate → ADP + Thiamine diphosphate | cytosol | 2.7.4.16 | Pseudomonas_E_iridis_S35_bc30__testmultiplegenomes.RAST.CDS.471 | -
thiamine phosphate diphosphorylase | 2 H+ + 2-Methyl-4-amino-5-hydroxymethylpyrimidine diphosphate + 2-(2-Carboxy-4-methylthiazol-5-yl)ethyl phosphate → Diphosphate + CO2 + Thiamin monophosphate | cytosol | 2.5.1.3 | Pseudomonas_E_iridis_S35_bc30__testmultiplegenomes.RAST.CDS.544 | -
thiC gene name | S-Adenosyl-L-methionine + 5-amino-1-(5-phospho-D-ribosyl)imidazole ⇌ H+ + L-Methionine + Formate + 4-Amino-2-methyl-5-phosphomethylpyrimidine + 5'-Deoxyadenosine + Carbon monoxide | cytosol | 4.1.99.17 | Pseudomonas_E_iridis_S35_bc30__testmultiplegenomes.RAST.CDS.5021 | -
1 Deoxy D xylulose 5 phosphate pyruvate lyase carboxylating | H+ + Pyruvate + Glyceraldehyde 3-phosphate → CO2 + 1-deoxy-D-xylulose 5-phosphate | cytosol | 2.2.1.7 | Pseudomonas_E_iridis_S35_bc30__testmultiplegenomes.RAST.CDS.478 | -
glycine oxidase | O2 + Glycine → Hydrogen peroxide + imogly | cytosol | 1.4.3.19 | Pseudomonas_E_iridis_S35_bc30__testmultiplegenomes.RAST.CDS.645 | -

Subsystem: Thiamine metabolism